One subsystem of AGORA2 Escherichia coli P0304816 6, a genome-scale metabolic model of Escherichia coli P0304816 6, version 2.01: 24 reactions and 19 genes.

1. 4-amino-4-deoxychorismate synthase, EC 2.6.1.85
   chorismate + L-glutamine => 4-amino-4-deoxychorismate + L-glutamate  (cytosol)
   Genes: 1116182.3.2422_22.peg or 1116182.3.3983_21.peg

2. 4-aminobenzoate synthase, EC 4.1.3.38
   4-amino-4-deoxychorismate => 4-Aminobenzoate + H+ + Pyruvate  (cytosol)
   Genes: 1116182.3.1692.peg

3. dihydropteroate synthase, EC 2.5.1.15
   2-Amino-4-hydroxy-6-hydroxymethyl-7,8-dihydropteridine + 4-Aminobenzoate => Dihydropteroate + H2O  (cytosol)
   Genes: ECP03048166_RS19345

4. dihydrofolate synthase, EC 6.3.2.12
   ATP + Dihydropteroate + L-glutamate => ADP + 7,8-Dihydrofolate + H+ + phosphate  (cytosol)
   Genes: 1116182.3.2925_11_19.peg

5. dihydrofolate reductase, EC 1.5.1.3
   7,8-Dihydrofolate + NADP+ <=> Folate + NADPH  (cytosol)
   Genes: ECP03048166_RS10850 or ECP03048166_RS02575

6. Dihydrofolate Reductase, EC 1.5.1.3
   7,8-Dihydrofolate + H+ + NADPH <=> NADP+ + 5,6,7,8-Tetrahydrofolate  (cytosol)
   Genes: 1116182.3.488_12.peg

7. TetrahydrofolateL-glutamate gamma-ligase (ADP-forming), EC 6.3.2.17
   ATP + L-glutamate + 5,6,7,8-Tetrahydrofolate => ADP + H+ + phosphate + Tetrahydrofolyl-[Glu](2)  (cytosol)
   Genes: 1116182.3.2925_11_19.peg

8. dihydropteroate synthase, EC 2.5.1.15
   2-Amino-4-hydroxy-6-hydroxymethyl-7,8-dihydropteridine diphosphate + 4-Aminobenzoate => Dihydropteroate + Diphosphate  (cytosol)
   Genes: 1116182.3.3853.peg

9. Folylpolyglutamate Synthetase (10Fthf), EC 6.3.2.17
   10-Formyltetrahydrofolate + ATP + 4 L-glutamate => 10-formyltetrahydrofolate-[Glu](5) + ADP + 3 H2O + H+ + phosphate  (cytosol)
   Genes: ECP03048166_RS14730 and ECP03048166_RS14730

10. alkaline phosphatase (Dihydroneopterin), EC 3.1.3.1
   7,8-dihydroneopterin 3-triphosphate(4-) + 3 H2O => Dihydroneopterin + 2 H+ + 3 phosphate  (cytosol)
   Genes: ECP03048166_RS04425

11. dihydroneopterin aldolase, EC 4.1.2.25
   Dihydroneopterin => 2-Amino-4-hydroxy-6-hydroxymethyl-7,8-dihydropteridine + glycolaldehyde  (cytosol)
   Genes: 1116182.3.3723_7.peg

12. 2-amino-4-hydroxy-6-hydroxymethyldihydropteridine diphosphokinase, EC 2.7.6.3
   2-Amino-4-hydroxy-6-hydroxymethyl-7,8-dihydropteridine + ATP => 2-Amino-4-hydroxy-6-hydroxymethyl-7,8-dihydropteridine diphosphate + AMP + H+  (cytosol)
   Genes: 1116182.3.588.peg

13. Meso-diaminopimelate D-dehydrogenase, EC 1.4.1.16
   meso-2,6-Diaminoheptanedioate + H2O + NADP+ <=> H+ + L-2-Amino-6-oxopimelate + NADPH + Ammonium  (cytosol)
   Genes: 1116182.3.3451.peg

14. Dihydroneopterin triphosphate pyrophosphatase, EC 3.6.1.-
   7,8-dihydroneopterin 3-triphosphate(4-) + H2O => Dihydroneopterin monophosphate + H+ + Diphosphate  (cytosol)

15. Dihydroneopterin monophosphate dephosphorylase, EC 3.6.1.-
   Dihydroneopterin monophosphate + H2O => Dihydroneopterin + phosphate  (cytosol)

16. 5-Formethyltetrahydrofolate Cyclo-Ligase, EC 6.3.3.2
   5-formyltetrahydrofolate(2-) + ATP => ADP + 5,10-Methenyltetrahydrofolate + phosphate  (cytosol)
   Genes: ECP03048166_RS17885

17. Methenyltetrahydrofolate Cyclohydrolase, EC 3.5.4.9
   H2O + 5,10-Methenyltetrahydrofolate <=> 10-Formyltetrahydrofolate + H+  (cytosol)
   Genes: ECP03048166_RS05195 and ECP03048166_RS05195

18. formyltetrahydrofolate deformylase, EC 3.5.1.10
   10-Formyltetrahydrofolate + H2O => Formate + H+ + 5,6,7,8-Tetrahydrofolate  (cytosol)
   Genes: ECP03048166_RS09520

19. Methylenetetrahydrofolate Dehydrogenase (NADP), EC 1.5.1.5
   5,10-Methylenetetrahydrofolate + NADP+ <=> 5,10-Methenyltetrahydrofolate + NADPH  (cytosol)
   Genes: ECP03048166_RS05195 and ECP03048166_RS05195

20. methylenetetrahydrofolate reductase NADPH2, EC 1.5.1.20
   5-Methyltetrahydrofolate + NADP+ <=> 2 H+ + 5,10-Methylenetetrahydrofolate + NADPH  (cytosol)
   Genes: ECP03048166_RS23515

21. GTP 7, 8-8, 9-Dihydrolase, EC 3.5.4.16
   GTP + H2O => Formamidopyrimidine nucleoside triphosphate  (cytosol)
   Genes: ECP03048166_RS13940

22. Formamidopyrimidine Nucleoside Triphosphate 7, 8-8, 9-Dihydrolase, EC 3.5.4.16
   Formamidopyrimidine nucleoside triphosphate + H2O => 2,5-Diaminopyrimidine nucleoside triphosphate + Formate + H+  (cytosol)
   Genes: ECP03048166_RS13940

23. GTP 7, 8-8, 9-Dihydrolase, EC 3.5.4.16
   2,5-Diaminopyrimidine nucleoside triphosphate => 2,5-Diamino-6-(5-triphosphoryl-3,4-trihydroxy-2-oxopentyl)- amino-4-oxopyrimidine  (cytosol)
   Genes: ECP03048166_RS13940

24. 2-Amino-4-Hydroxy-6- (Erythro-1, 2, 3-Trihydroxypropyl) Dihydropteridine Triphosphate 7, 8-8, 9-Dihydrolase, EC 3.5.4.16
   7,8-dihydroneopterin 3-triphosphate(4-) + H2O => 2,5-Diamino-6-(5-triphosphoryl-3,4-trihydroxy-2-oxopentyl)- amino-4-oxopyrimidine  (cytosol)
   Genes: ECP03048166_RS13940

Subsystem: Folate metabolism